One subsystem of Gut microbiome atlas model msp_1156, a genome-scale metabolic model of Solobacterium moorei (metagenomic species pangenome msp_1156): 3 reactions.
The model file names no subsystems; reactions are grouped by the subsystem or pathway that their identifiers have in BiGG, VMH, KEGG or MetaCyc, so a group may be only a fragment of its pathway.

1. N-Formylanthranilate amidohydrolase, EC 3.5.1.9
   H2O + Formylanthranilate ⇌ Formate + H+ + Anthranilate  (cytosol)

2. N-Formyl-L-kynurenine amidohydrolase, EC 3.5.1.9
   H2O + N-Formylkynurenine ⇌ Formate + H+ + L-Kynurenine  (cytosol)

3. Aryl-formylamine amidohydrolase, EC 3.5.1.9
   H2O + 5-Hydroxy-N-formylkynurenine ⇌ Formate + H+ + 5-Hydroxykynurenine  (cytosol)

Subsystem: Tryptophan metabolism